A KEGG organism pathway
Organism: Microbulbifer celer (Prokaryotes > Bacteria > other Gammaproteobacteria > Microbulbifer) (part 5 of 7)
Genes are placed on KEGG's reference pathway by orthology. The organism may not use every step.

Further reactions
* (R)-2-Hydroxyglutarate <=> 2-Oxoglutarate (R13036, EC 1.1.-.-). Catalysed by (R)-2-hydroxyglutarate dehydrogenase: LPW13_11125.
* 2-Phosphoglycolate <=> Glycolate. 2-Phosphoglycolate + H2O <=> Glycolate + Orthophosphate (R01334, EC 3.1.3.18). Catalysed by phosphoglycolate phosphatase: LPW13_05375, LPW13_06790.
* (S)-3-Acetyloctanal <=> 2-Methyl-3-n-amyl-dihydropyrrole. (S)-3-Acetyloctanal + Amino acid <=> 2-Methyl-3-n-amyl-dihydropyrrole + 2-Oxo acid (R11672, EC 2.6.1.-). Catalysed by 3-acetyloctanal aminotransferase: LPW13_02340.
* Demethylmenaquinol <=> Menaquinol. Demethylmenaquinol + S-Adenosyl-L-methionine <=> Menaquinol + S-Adenosyl-L-homocysteine (R09736, EC 2.1.1.163). Catalysed by demethylmenaquinone methyltransferase / 2-methoxy-6-polyprenyl-1,4-benzoquinol methylase: ubiE.
* D-Xylulose <=> D-Xylulose 5-phosphate. ATP + D-Xylulose <=> ADP + D-Xylulose 5-phosphate (R01639, EC 2.7.1.17). Catalysed by xylulokinase: xylB (LPW13_17570).
* Cob(II)yrinate a,c diamide <=> Adenosyl cobyrinate a,c diamide. 2 ATP + 2 Cob(II)yrinate a,c diamide + [Reduced NADPH---hemoprotein reductase] <=> 2 Triphosphate + 2 Adenosyl cobyrinate a,c diamide + [Oxidized NADPH---hemoprotein reductase] (R12184, EC 2.5.1.17). Catalysed by cob(I)alamin adenosyltransferase: cobO (LPW13_13150).
* 5-Carboxy-2-pentenoyl-CoA <=> (3S)-3-Hydroxyadipyl-CoA. 5-Carboxy-2-pentenoyl-CoA + H2O <=> (3S)-3-Hydroxyadipyl-CoA (R06942, EC 4.2.1.17). Catalysed by 3-hydroxyacyl-CoA dehydrogenase / enoyl-CoA hydratase / 3-hydroxybutyryl-CoA epimerase / enoyl-CoA isomerase: fadB.
* (3S)-3-Hydroxyadipyl-CoA <=> 3-Oxoadipyl-CoA. (3S)-3-Hydroxyadipyl-CoA + NAD+ <=> 3-Oxoadipyl-CoA + NADH + H+ (R06941, EC 1.1.1.35). Catalysed by 3-hydroxyacyl-CoA dehydrogenase / enoyl-CoA hydratase / 3-hydroxybutyryl-CoA epimerase / enoyl-CoA isomerase: fadB.
* 3-Oxoadipyl-CoA <=> Succinyl-CoA. Succinyl-CoA + Acetyl-CoA <=> CoA + 3-Oxoadipyl-CoA (R00829, EC 2.3.1.16). Catalysed by acetyl-CoA acyltransferase: LPW13_09240, fadA.
* Coproporphyrin III <=> Fe-coproporphyrin III. Fe-coproporphyrin III + 2 H+ <=> Coproporphyrin III + Fe2+ (R11329, EC 4.99.1.9). Catalysed by protoporphyrin/coproporphyrin ferrochelatase: hemH.
* L-Tryptophan <=> L-Formylkynurenine. L-Tryptophan + Oxygen <=> L-Formylkynurenine (R00678, EC 1.13.11.11). Catalysed by tryptophan 2,3-dioxygenase: LPW13_11440.
* Pyruvate <=> L-Alanine. L-Alanine + 2-Oxoglutarate <=> Pyruvate + L-Glutamate (R00258, EC 2.6.1.2). Catalysed by alanine-synthesizing transaminase: LPW13_08955.
* (6Z,9Z,12Z,15Z,18Z,21Z)-Tetracosahexaenoyl-CoA => (2E,6Z,9Z,12Z,15Z,18Z,21Z)-Tetracosaheptaenoyl-CoA. (6Z,9Z,12Z,15Z,18Z,21Z)-Tetracosahexaenoyl-CoA + Oxygen <=> (2E,6Z,9Z,12Z,15Z,18Z,21Z)-Tetracosaheptaenoyl-CoA + Hydrogen peroxide (R07934, EC 1.3.3.6). Catalysed by acyl-CoA oxidase: LPW13_12355.
* (6Z,9Z,12Z,15Z,18Z)-Tetracosapentaenoyl-CoA => (2E,6Z,9Z,12Z,15Z,18Z)-Tetracosahexaenoyl-CoA. (6Z,9Z,12Z,15Z,18Z)-Tetracosapentaenoyl-CoA + Oxygen <=> (2E,6Z,9Z,12Z,15Z,18Z)-Tetracosahexaenoyl-CoA + Hydrogen peroxide (R07950, EC 1.3.3.6). Catalysed by acyl-CoA oxidase: LPW13_12355.
* N-Acetyl-L-citrulline <=> L-Citrulline. N-Acetyl-L-citrulline + H2O <=> Acetate + L-Citrulline (R09107, EC 3.5.1.16). Catalysed by acetylornithine deacetylase: argE.
* Anthraniloyl-CoA <=> 2-Methylquinolin-4-ol. Anthraniloyl-CoA + 2 Malonyl-CoA <=> 2-Methylquinolin-4-ol + 3 CO2 + 3 CoA (R12049, EC 2.3.1.-). Catalysed by acyl carrier protein: acpP (LPW13_06825).
* Indoleglycerol phosphate <=> Indole. Indoleglycerol phosphate <=> Indole + D-Glyceraldehyde 3-phosphate (R02340, EC 4.2.1.20). Catalysed by tryptophan synthase alpha chain: trpA; tryptophan synthase beta chain: trpB.
* Acetate <=> Acetyl-CoA. ATP + Acetate + CoA <=> AMP + Diphosphate + Acetyl-CoA (R00235, EC 6.2.1.1). Catalysed by acetyl-CoA synthetase: acs (LPW13_10330), acs (LPW13_17225).
* 5,10-Methylenetetrahydrofolate <=> 5-Methyltetrahydrofolate. 5-Methyltetrahydrofolate + NAD+ <=> 5,10-Methylenetetrahydrofolate + NADH + H+ (R07168, EC 1.5.1.54). Catalysed by methylenetetrahydrofolate reductase (NADH): metF (LPW13_14200).
* Thiamin monophosphate <=> Thiamine. Thiamin monophosphate + H2O <=> Thiamine + Orthophosphate (R02135, EC 3.1.3.1, 3.1.3.100). Catalysed by alkaline phosphatase: LPW13_16610; ribosome biogenesis GTPase / thiamine phosphate phosphatase: rsgA (LPW13_00570), rsgA (LPW13_14680).
* 2-trans,6-trans-Farnesal <=> Farnesoic acid. 2-trans,6-trans-Farnesal + NAD+ + H2O <=> Farnesoic acid + NADH + H+ (R08146, EC 1.2.1.3). Catalysed by aldehyde dehydrogenase (NAD+): LPW13_04665.
* 3-Ureidopropionate <=> beta-Alanine. 3-Ureidopropionate + H2O <=> beta-Alanine + CO2 + Ammonia (R00905, EC 3.5.1.6). Catalysed by beta-ureidopropionase / N-carbamoyl-L-amino-acid hydrolase: LPW13_15545.
* (R)-3-Ureidoisobutyrate <=> (R)-3-Amino-2-methylpropanoate. (R)-3-Ureidoisobutyrate + H2O <=> (R)-3-Amino-2-methylpropanoate + CO2 + Ammonia (R04666, EC 3.5.1.6). Catalysed by beta-ureidopropionase / N-carbamoyl-L-amino-acid hydrolase: LPW13_15545.
* L-Threonine <=> 2-Oxobutanoate. L-Threonine <=> 2-Oxobutanoate + Ammonia (R00996, EC 4.3.1.19). Catalysed by threonine dehydratase: LPW13_03930, ilvA (LPW13_13620).
* (Gal)1 (GlcNAc)2 (S)1 <=> (Gal)1 (GlcNAc)1 (S)1. G13074 + H2O <=> G01391 + N-Acetyl-D-glucosamine (R07809, EC 3.2.1.52). Catalysed by hexosaminidase: LPW13_00905, LPW13_09970.
* (Gal)1 (GlcNAc)2 (S)2 <=> (Gal)1 (GlcNAc)1 (S)1. G13073 + H2O <=> G01391 + N-Acetyl-D-glucosamine 6-sulfate (R07810, EC 3.2.1.52). Catalysed by hexosaminidase: LPW13_00905, LPW13_09970.
* L-Tryptophan <=> 7-Chloro-L-tryptophan. L-Tryptophan + FADH2 + Cl- + Oxygen + H+ <=> 7-Chloro-L-tryptophan + FAD + 2 H2O (R09570, EC 1.14.19.9). Catalysed by tryptophan 7-halogenase: LPW13_00265, LPW13_00270, LPW13_08270, LPW13_12545, LPW13_12580, LPW13_12725, LPW13_12730, LPW13_13080.
* Ammonia <=> L-Glutamine. ATP + L-Glutamate + Ammonia <=> ADP + Orthophosphate + L-Glutamine (R00253, EC 6.3.1.2). Catalysed by glutamine synthetase: LPW13_05450, LPW13_06910, LPW13_10530, LPW13_10600, glnA (LPW13_16730).
* (2R)-3-Sulfolactate <=> 3-Sulfopyruvate. (2R)-3-Sulfolactate + NAD+ <=> 3-Sulfopyruvate + NADH + H+ (R07136, EC 1.1.1.37). Catalysed by malate dehydrogenase: LPW13_06870.
* Sedoheptulose 7-phosphate <=> D-glycero-beta-D-manno-Heptose 7-phosphate (R05645, EC 5.3.1.28). Catalysed by D-sedoheptulose 7-phosphate isomerase: LPW13_02800.
* D-glycero-beta-D-manno-Heptose 1,7-bisphosphate <=> D-glycero-beta-D-manno-Heptose 1-phosphate. D-glycero-beta-D-manno-Heptose 1,7-bisphosphate + H2O <=> D-glycero-beta-D-manno-Heptose 1-phosphate + Orthophosphate (R05647, EC 3.1.3.82). Catalysed by D-glycero-D-manno-heptose 1,7-bisphosphate phosphatase: gmhB.
* Propanoyl-CoA <=> Propenoyl-CoA. Propanoyl-CoA + Oxygen <=> Propenoyl-CoA + Hydrogen peroxide (R12356, EC 1.3.3.6). Catalysed by acyl-CoA oxidase: LPW13_12355.
* 3-Oxopropanoate <=> Acetyl-CoA. 3-Oxopropanoate + CoA + NAD+ <=> Acetyl-CoA + CO2 + NADH + H+ (R00705, EC 1.2.1.18, 1.2.1.27). Catalysed by malonate-semialdehyde dehydrogenase (acetylating) / methylmalonate-semialdehyde dehydrogenase: LPW13_13905.
* 3-Oxopropanoate <=> Acetyl-CoA. 3-Oxopropanoate + CoA + NADP+ <=> Acetyl-CoA + CO2 + NADPH + H+ (R00706, EC 1.2.1.18). Catalysed by malonate-semialdehyde dehydrogenase (acetylating) / methylmalonate-semialdehyde dehydrogenase: LPW13_13905.
* O-Phospho-L-homoserine <=> L-Threonine. O-Phospho-L-homoserine + H2O <=> L-Threonine + Orthophosphate (R01466, EC 4.2.3.1). Catalysed by threonine synthase: thrC (LPW13_05055).
* Reduced FMN <=> FMN. Reduced FMN + NAD+ <=> FMN + NADH + H+ (R05705, EC 1.5.1.36). Catalysed by 4-hydroxyphenylacetate 3-hydroxylase, reductase component: LPW13_10275.
* 5-Carboxymethyl-2-hydroxymuconate <=> 5-Carboxy-2-oxohept-3-enedioate (R04379, EC 5.3.3.10). Catalysed by 5-carboxymethyl-2-hydroxymuconate isomerase: LPW13_04310, LPW13_16915.
* D-Galacturonate <=> D-Tagaturonate (R01983, EC 5.3.1.12). Catalysed by glucuronate isomerase: uxaC.
* Acetoacetate <=> (R)-3-Hydroxybutanoate. (R)-3-Hydroxybutanoate + NAD+ <=> Acetoacetate + NADH + H+ (R01361, EC 1.1.1.30). Catalysed by 3-hydroxybutyrate dehydrogenase: LPW13_17065.
* L-Serine <=> Pyruvate. L-Serine <=> Pyruvate + Ammonia (R00220, EC 4.3.1.17, 4.3.1.19). Catalysed by L-serine dehydratase: LPW13_06395; threonine dehydratase: LPW13_03930, ilvA.
* 3-Aminopropanal <=> beta-Alanine. 3-Aminopropanal + NAD+ + H2O <=> beta-Alanine + NADH + H+ (R00904, EC 1.2.1.3). Catalysed by aldehyde dehydrogenase (NAD+): LPW13_04665.
* 8-Amino-7-(carboxyamino)nonanoate <=> Dethiobiotin. 8-Amino-7-(carboxyamino)nonanoate + ATP <=> Dethiobiotin + ADP + Orthophosphate (R12934, EC 6.3.3.3). Catalysed by dethiobiotin synthetase: bioD.
* L-Histidine <=> Hercynine. L-Histidine + 3 S-Adenosyl-L-methionine + H+ <=> Hercynine + 3 S-Adenosyl-L-homocysteine (R01169, EC 2.1.1.44). Catalysed by L-histidine Nalpha-methyltransferase: egtD (LPW13_07165).
* 1D-myo-Inositol 3-phosphate <=> myo-Inositol. 1D-myo-Inositol 3-phosphate + H2O <=> myo-Inositol + Orthophosphate (R01187, EC 3.1.3.25). Catalysed by myo-inositol-1(or 4)-monophosphatase: LPW13_03050.
* N4-Acetylaminobutanal <=> 4-Acetamidobutanoate. N4-Acetylaminobutanal + NAD+ + H2O <=> 4-Acetamidobutanoate + NADH + H+ (R05050, EC 1.2.1.3). Catalysed by aldehyde dehydrogenase (NAD+): LPW13_04665.
* gamma-L-Glutamylputrescine <=> gamma-Glutamyl-gamma-aminobutyraldehyde. gamma-L-Glutamylputrescine + H2O + Oxygen <=> gamma-Glutamyl-gamma-aminobutyraldehyde + Ammonia + Hydrogen peroxide (R07415, EC 1.4.3.-). Catalysed by gamma-glutamylputrescine oxidase: LPW13_06915.
* 6-Phospho-D-gluconate <=> 2-Dehydro-3-deoxy-6-phospho-D-gluconate. 6-Phospho-D-gluconate <=> 2-Dehydro-3-deoxy-6-phospho-D-gluconate + H2O (R02036, EC 4.2.1.12). Catalysed by phosphogluconate dehydratase: edd (LPW13_02445).
* (S)-Malate <=> Pyruvate + CO2. (S)-Malate + NADP+ <=> Pyruvate + CO2 + NADPH + H+ (R00216, EC 1.1.1.40). Catalysed by malate dehydrogenase (oxaloacetate-decarboxylating)(NADP+): LPW13_16545.
* 2,5-Dioxopentanoate <=> 2-Oxoglutarate. 2,5-Dioxopentanoate + NADP+ + H2O <=> 2-Oxoglutarate + NADPH + H+ (R00264, EC 1.2.1.26, 1.2.1.3). Catalysed by aldehyde dehydrogenase (NAD+): LPW13_04665; 2,5-dioxopentanoate dehydrogenase: LPW13_00320.
* (S)-1-Pyrroline-5-carboxylate <=> L-Proline. L-Proline + NAD+ <=> (S)-1-Pyrroline-5-carboxylate + NADH + H+ (R01248, EC 1.5.1.2). Catalysed by pyrroline-5-carboxylate reductase: proC.
* 3-(Methylthio)propanoyl-CoA <=> 3-(Methylthio)acryloyl-CoA. 3-(Methylthio)propanoyl-CoA + Acceptor <=> 3-(Methylthio)acryloyl-CoA + Reduced acceptor (R11130, EC 1.3.99.41). Catalysed by 3-(methylsulfanyl)propanoyl-CoA dehydrogenase: LPW13_08660, LPW13_14335.
* Prephenate <=> Phenylpyruvate. Prephenate <=> Phenylpyruvate + H2O + CO2 (R01373, EC 4.2.1.51). Catalysed by chorismate mutase / prephenate dehydratase: pheA.
* Phenylpyruvate <=> L-Phenylalanine. L-Phenylalanine + 2-Oxoglutarate <=> Phenylpyruvate + L-Glutamate (R00694, EC 2.6.1.1, 2.6.1.9). Catalysed by aspartate aminotransferase: LPW13_06200; histidinol-phosphate aminotransferase: hisC, LPW13_14140.
* Prephenate <=> 3-(4-Hydroxyphenyl)pyruvate. Prephenate + NAD+ <=> 3-(4-Hydroxyphenyl)pyruvate + CO2 + NADH + H+ (R01728, EC 1.3.1.12). Catalysed by cyclohexadieny/prephenate dehydrogenase / 3-phosphoshikimate 1-carboxyvinyltransferase: LPW13_05580.
* Pectin <=> Pectate. Pectin + n H2O <=> n Methanol + Pectate (R02362, EC 3.1.1.11). Catalysed by pectinesterase: LPW13_05085.
* L-Ornithine <=> D-Ornithine (R00672, EC 5.1.1.10). Catalysed by amino-acid racemase: LPW13_13755.
* L-Arogenate <=> L-Phenylalanine. L-Arogenate <=> L-Phenylalanine + H2O + CO2 (R00691, EC 4.2.1.51). Catalysed by chorismate mutase / prephenate dehydratase: pheA.
* N-Acetyl-D-glucosamine <=> N-Acetyl-D-glucosamine 6-phosphate. ATP + N-Acetyl-D-glucosamine <=> ADP + N-Acetyl-D-glucosamine 6-phosphate (R01201, EC 2.7.1.59). Catalysed by N-acetylglucosamine kinase: LPW13_02245.
* D-Glucose 1-phosphate <=> D-Glucose 6-phosphate (R08639, EC 5.4.2.2). Catalysed by phosphomannomutase / phosphoglucomutase: LPW13_16380.
* Thiosulfate <=> Tetrathionate. 2 Thiosulfate + 2 Ferricytochrome c <=> Tetrathionate + 2 Ferrocytochrome c (R00029, EC 1.8.2.2). Catalysed by thiosulfate dehydrogenase: LPW13_01320.
* Hexadecanoic acid <=> Palmitoyl-CoA. ATP + Hexadecanoic acid + CoA <=> AMP + Palmitoyl-CoA + Diphosphate (R01280, EC 6.2.1.3). Catalysed by long-chain-fatty-acid---CoA ligase: LPW13_08650.
* Ubiquinone + NADH + H+ => Ubiquinol + NAD+. Ubiquinone + NADH + H+ + 4 H+ <=> Ubiquinol + NAD+ + 4 H+ (R11945, EC 7.1.1.2). Catalysed by NADH-quinone oxidoreductase subunit A: ndhC (LPW13_03005); NADH-quinone oxidoreductase subunit B: LPW13_03000; NADH-quinone oxidoreductase subunit E: nuoE (LPW13_02990); NADH-quinone oxidoreductase subunit F: nuoF (LPW13_02985); NADH-quinone oxidoreductase subunit G: nuoG (LPW13_02980); NADH-quinone oxidoreductase subunit H: nuoH (LPW13_02975); NADH-quinone oxidoreductase subunit I: nuoI (LPW13_02970); NADH-quinone oxidoreductase subunit J: nuoJ (LPW13_02965); NADH-quinone oxidoreductase subunit K: nuoK (LPW13_02960); NADH-quinone oxidoreductase subunit L: nuoL (LPW13_02955); NADH-quinone oxidoreductase subunit M: LPW13_02950; NADH-quinone oxidoreductase subunit N: LPW13_02945; NADH-quinone oxidoreductase subunit C/D: nuoC (LPW13_02995).
* D-Ribose 5-phosphate <=> 5-Phospho-alpha-D-ribose 1-diphosphate. ATP + D-Ribose 5-phosphate <=> AMP + 5-Phospho-alpha-D-ribose 1-diphosphate (R01049, EC 2.7.6.1). Catalysed by ribose-phosphate pyrophosphokinase: LPW13_02525.
* 2-Oxoadipate <=> Glutaryl-CoA. 2-Oxoadipate + CoA + NAD+ <=> Glutaryl-CoA + CO2 + NADH + H+ (R01933, EC 1.2.1.-). Catalysed by dihydrolipoyl dehydrogenase: lpdA; 2-oxoglutarate dehydrogenase E2 component (dihydrolipoamide succinyltransferase): odhB.
* Malonyl-[acyl-carrier protein] + Hexadecanoyl-[acp] <=> 3-Oxostearoyl-[acp]. Hexadecanoyl-[acp] + Malonyl-[acyl-carrier protein] <=> 3-Oxostearoyl-[acp] + Acyl-carrier protein + CO2 (R07762, EC 2.3.1.179, 2.3.1.41). Catalysed by 3-oxoacyl-[acyl-carrier-protein] synthase I: fabB; 3-oxoacyl-[acyl-carrier-protein] synthase II: fabF.
* 3-Oxostearoyl-[acp] <=> (3R)-3-Hydroxyoctadecanoyl-[acyl-carrier protein]. 3-Oxostearoyl-[acp] + NADPH + H+ <=> (3R)-3-Hydroxyoctadecanoyl-[acyl-carrier protein] + NADP+ (R07763, EC 1.1.1.100). Catalysed by 3-oxoacyl-[acyl-carrier protein] reductase: LPW13_03950, fabG.
* (3R)-3-Hydroxyoctadecanoyl-[acyl-carrier protein] <=> (2E)-Octadecenoyl-[acp]. (3R)-3-Hydroxyoctadecanoyl-[acyl-carrier protein] <=> (2E)-Octadecenoyl-[acp] + H2O (R07764, EC 2.3.1.-, 4.2.1.-). Catalysed by 3-hydroxyacyl-[acyl-carrier-protein] dehydratase: fabZ.
* Retinol <=> Retinal. Retinol + NAD+ <=> Retinal + NADH + H+ (R02124, EC 1.1.1.1). Catalysed by alcohol dehydrogenase: LPW13_15230; S-(hydroxymethyl)glutathione dehydrogenase / alcohol dehydrogenase: LPW13_13500.
* CoA <=> Acyl-carrier protein. CoA + Apo-[acyl-carrier protein] <=> Adenosine 3',5'-bisphosphate + Acyl-carrier protein (R01625, EC 2.7.8.-). Catalysed by 4'-phosphopantetheinyl transferase: LPW13_13200.
* Acyl-carrier protein <=> Pantetheine 4'-phosphate. Acyl-carrier protein + H2O <=> Pantetheine 4'-phosphate + Apo-[acyl-carrier protein] (R01623, EC 3.1.4.14). Catalysed by acyl carrier protein phosphodiesterase: LPW13_16530.
* Pantetheine 4'-phosphate <=> Dephospho-CoA. Dephospho-CoA + H2O <=> Pantetheine 4'-phosphate + AMP (R03036, EC 3.6.1.9). Catalysed by nucleoside triphosphate diphosphatase: mazG (LPW13_05285).
* Acetoacetyl-CoA <=> Acetoacetate. ATP + Acetoacetate + CoA <=> AMP + Diphosphate + Acetoacetyl-CoA (R01357, EC 6.2.1.16). Catalysed by acetoacetyl-CoA synthetase: LPW13_03680.
* (S)-3-Hydroxybutanoyl-CoA <=> (R)-3-Hydroxybutanoyl-CoA (R03276, EC 5.1.2.3). Catalysed by 3-hydroxyacyl-CoA dehydrogenase / enoyl-CoA hydratase / 3-hydroxybutyryl-CoA epimerase / enoyl-CoA isomerase: fadB.
* Poly-beta-hydroxybutyrate <=> (R)-3-((R)-3-Hydroxybutanoyloxy)butanoate. Poly-beta-hydroxybutyrate + H2O <=> Poly[(R)-3-hydroxybutanoate]x + (R)-3-((R)-3-Hydroxybutanoyloxy)butanoate (R05118, EC 3.1.1.75). Catalysed by poly(3-hydroxybutyrate) depolymerase: LPW13_03825.
* Crotonoyl-CoA <=> Butanoyl-CoA. Butanoyl-CoA + NAD+ <=> Crotonoyl-CoA + NADH + H+ (R01171, EC 1.3.1.44). Catalysed by enoyl-[acyl-carrier protein] reductase / trans-2-enoyl-CoA reductase (NAD+): LPW13_10865.
* 3-Oxopropanoate <=> beta-Alanine. L-Alanine + 3-Oxopropanoate <=> Pyruvate + beta-Alanine (R00907, EC 2.6.1.18). Catalysed by beta-alanine--pyruvate transaminase: LPW13_13900, LPW13_17375.
* Propanoyl-CoA <=> Propanoyl phosphate. Propanoyl-CoA + Orthophosphate <=> Propanoyl phosphate + CoA (R00921, EC 2.3.1.8). Catalysed by phosphate acetyltransferase: pta.
* Propanoyl-CoA <=> 2-Methylacetoacetyl-CoA. Propanoyl-CoA + Acetyl-CoA <=> CoA + 2-Methylacetoacetyl-CoA (R00927, EC 2.3.1.16). Catalysed by acetyl-CoA acyltransferase: LPW13_09240, fadA.
* Propanoyl-CoA <=> Enzyme N6-(S-propyldihydrolipoyl)lysine. Propanoyl-CoA + Enzyme N6-(dihydrolipoyl)lysine <=> CoA + Enzyme N6-(S-propyldihydrolipoyl)lysine (R10998, EC 2.3.1.168). Catalysed by 2-oxoisovalerate dehydrogenase E2 component (dihydrolipoyl transacylase): LPW13_15890.
* L-Glutamate <=> L-Glutamine. L-Glutamine + H2O <=> L-Glutamate + Ammonia (R00256, EC 6.3.5.5). Catalysed by carbamoyl-phosphate synthase large subunit: carB; carbamoyl-phosphate synthase small subunit: carA.
* L-Glutamate <=> D-Glutamate (R00260, EC 5.1.1.3). Catalysed by glutamate racemase: murI (LPW13_06670).
* 2-Oxoglutarate <=> L-Glutamate. 2 L-Glutamate + NADP+ <=> L-Glutamine + 2-Oxoglutarate + NADPH + H+ (R00114, EC 1.4.1.13). Catalysed by glutamate synthase (NADPH) large chain: gltB; glutamate synthase (NADPH) small chain: LPW13_14710.
* L-Glutamate <=> (S)-1-Pyrroline-5-carboxylate. (S)-1-Pyrroline-5-carboxylate + NAD+ + 2 H2O <=> L-Glutamate + NADH + H+ (R00707, EC 1.2.1.88). Catalysed by RHH-type transcriptional regulator, proline utilization regulon repressor / proline dehydrogenase / delta 1-pyrroline-5-carboxylate dehydrogenase: putA.
* 2-Oxoglutarate <=> L-Glutamate. L-Glutamate + NAD+ + H2O <=> 2-Oxoglutarate + Ammonia + NADH + H+ (R00243, EC 1.4.1.2). Catalysed by glutamate dehydrogenase: LPW13_07990.
* Glyoxylate <=> 2-Hydroxy-3-oxopropanoate. 2 Glyoxylate <=> 2-Hydroxy-3-oxopropanoate + CO2 (R00013, EC 4.1.1.47). Catalysed by tartronate-semialdehyde synthase: gcl (LPW13_01455).
* (4R)-4-Hydroxy-2-oxoglutarate <=> L-erythro-4-Hydroxyglutamate. L-erythro-4-Hydroxyglutamate + 2-Oxoglutarate <=> (4R)-4-Hydroxy-2-oxoglutarate + L-Glutamate (R05052, EC 2.6.1.1). Catalysed by aspartate aminotransferase: LPW13_06200.
* L-erythro-4-Hydroxyglutamate <=> L-1-Pyrroline-3-hydroxy-5-carboxylate. L-1-Pyrroline-3-hydroxy-5-carboxylate + NAD+ + 2 H2O <=> L-erythro-4-Hydroxyglutamate + NADH + H+ (R04444, EC 1.2.1.88). Catalysed by RHH-type transcriptional regulator, proline utilization regulon repressor / proline dehydrogenase / delta 1-pyrroline-5-carboxylate dehydrogenase: putA.
* L-erythro-4-Hydroxyglutamate <=> L-1-Pyrroline-3-hydroxy-5-carboxylate. L-1-Pyrroline-3-hydroxy-5-carboxylate + NADP+ + 2 H2O <=> L-erythro-4-Hydroxyglutamate + NADPH + H+ (R04445, EC 1.2.1.88). Catalysed by RHH-type transcriptional regulator, proline utilization regulon repressor / proline dehydrogenase / delta 1-pyrroline-5-carboxylate dehydrogenase: putA.
* L-erythro-4-Hydroxyglutamate <=> L-4-Hydroxyglutamate semialdehyde. L-erythro-4-Hydroxyglutamate + NADH + H+ <=> L-4-Hydroxyglutamate semialdehyde + NAD+ + H2O (R05051, EC 1.2.1.88). Catalysed by RHH-type transcriptional regulator, proline utilization regulon repressor / proline dehydrogenase / delta 1-pyrroline-5-carboxylate dehydrogenase: putA.
* Hydroxypyruvate <=> 2-Hydroxy-3-oxopropanoate (R01394, EC 5.3.1.22). Catalysed by hydroxypyruvate isomerase: hyi (LPW13_01460), LPW13_12775.
* Glycine <=> L-2-Amino-3-oxobutanoic acid. Acetyl-CoA + Glycine <=> CoA + L-2-Amino-3-oxobutanoic acid (R00371, EC 2.3.1.29). Catalysed by glycine C-acetyltransferase: LPW13_04655.
* L-Threonine <=> L-2-Amino-3-oxobutanoic acid. L-Threonine + NAD+ <=> L-2-Amino-3-oxobutanoic acid + NADH + H+ (R01465, EC 1.1.1.103). Catalysed by threonine 3-dehydrogenase: tdh (LPW13_04650).
* Acetate <=> Acetyl adenylate. ATP + Acetate <=> Diphosphate + Acetyl adenylate (R00316, EC 6.2.1.1). Catalysed by acetyl-CoA synthetase: acs.
* Acetyl adenylate <=> Acetyl-CoA. Acetyl adenylate + CoA <=> AMP + Acetyl-CoA (R00236, EC 6.2.1.1). Catalysed by acetyl-CoA synthetase: acs.
* Acetaldehyde <=> Acetate. Acetaldehyde + NAD+ + H2O <=> Acetate + NADH + H+ (R00710, EC 1.2.1.3). Catalysed by aldehyde dehydrogenase (NAD+): LPW13_04665.
* Pyruvate <=> Acetyl-CoA. Pyruvate + CoA + NAD+ <=> Acetyl-CoA + CO2 + NADH + H+ (R00209, EC 1.2.1.104). Catalysed by pyruvate dehydrogenase E1 component: aceE (LPW13_10940); dihydrolipoyl dehydrogenase: lpdA; pyruvate dehydrogenase E2 component (dihydrolipoyllysine-residue acetyltransferase): aceF (LPW13_10935).
* Pyruvate <=> (R)-Lactate. (R)-Lactate + NAD+ <=> Pyruvate + NADH + H+ (R00704, EC 1.1.1.28). Catalysed by D-lactate dehydrogenase (quinone): dld (LPW13_09555).
* L-Cysteate <=> 3-Sulfopyruvate. L-Cysteate + 2-Oxoglutarate <=> 3-Sulfopyruvate + L-Glutamate (R02433, EC 2.6.1.1). Catalysed by aspartate aminotransferase: LPW13_06200.
* D-Alanine <=> D-Alanyl-D-alanine. ATP + 2 D-Alanine <=> ADP + Orthophosphate + D-Alanyl-D-alanine (R01150, EC 6.3.2.4). Catalysed by D-alanine-D-alanine ligase: LPW13_00695.
* Pyruvate <=> Mercaptopyruvate. Mercaptopyruvate + Thioredoxin <=> Hydrogen sulfide + Pyruvate + Thioredoxin disulfide (R03105, EC 2.8.1.2). Catalysed by thiosulfate/3-mercaptopyruvate sulfurtransferase: LPW13_06445, LPW13_14685.
* L-Cysteine <=> D-Cysteine (R00903, EC 5.1.1.10). Catalysed by amino-acid racemase: LPW13_13755.
* D-Cysteine <=> Pyruvate. D-Cysteine + H2O <=> Hydrogen sulfide + Ammonia + Pyruvate (R01874, EC 4.4.1.15). Catalysed by D-cysteine desulfhydrase: LPW13_06900.
* 3-Sulfinylpyruvate <=> 3-Sulfino-L-alanine. 3-Sulfino-L-alanine + 2-Oxoglutarate <=> 3-Sulfinylpyruvate + L-Glutamate (R02619, EC 2.6.1.1). Catalysed by aspartate aminotransferase: LPW13_06200.
* L-Cysteine + [Enzyme]-cysteine <=> [Enzyme]-S-sulfanylcysteine. [Enzyme]-cysteine + L-Cysteine <=> [Enzyme]-S-sulfanylcysteine + L-Alanine (R07460, EC 2.8.1.7). Catalysed by cysteine desulfurase: LPW13_03065.
* 3-Sulfino-L-alanine <=> Hypotaurine. 3-Sulfino-L-alanine <=> Hypotaurine + CO2 (R02466, EC 4.1.1.15). Catalysed by glutamate decarboxylase: LPW13_13795.
* Taurine <=> L-Cysteate. L-Cysteate <=> Taurine + CO2 (R01682, EC 4.1.1.15). Catalysed by glutamate decarboxylase: LPW13_13795.
* Pyruvate <=> (R)-Lactate. (R)-Lactate + Quinone <=> Pyruvate + Hydroquinone (R11591, EC 1.1.5.12). Catalysed by D-lactate dehydrogenase (quinone): dld.
* Mercaptopyruvate <=> L-Cysteine. L-Cysteine + 2-Oxoglutarate <=> Mercaptopyruvate + Glutamate (R00896, EC 2.6.1.1). Catalysed by aspartate aminotransferase: LPW13_06200.
* Phosphoenolpyruvate <=> Pyruvate. Nucleoside triphosphate + Pyruvate <=> NDP + Phosphoenolpyruvate (R02320, EC 2.7.1.40). Catalysed by pyruvate kinase: pyk.
* Oxaloacetate <=> L-Aspartate. L-Aspartate + H2O + Oxygen <=> Oxaloacetate + Ammonia + Hydrogen peroxide (R00357, EC 1.4.3.16). Catalysed by L-aspartate oxidase: nadB.
* Oxaloacetate <=> Pyruvate. Oxaloacetate + 2 Sodium cation <=> Pyruvate + CO2 + 2 Sodium cation (R12212, EC 7.2.4.2). Catalysed by oxaloacetate decarboxylase (Na+ extruding) subunit alpha: oadA (LPW13_09095); oxaloacetate decarboxylase (Na+ extruding) subunit gamma: LPW13_09100; carboxybiotin decarboxylase: LPW13_09090.
* Glyoxylate <=> Glycolate. Glycolate + NAD+ <=> Glyoxylate + NADH + H+ (R00717, EC 1.1.1.29). Catalysed by glycerate dehydrogenase: LPW13_11180.
* 2-Oxoglutarate <=> Succinyl-CoA. 2-Oxoglutarate + CoA + NAD+ <=> Succinyl-CoA + CO2 + NADH + H+ (R08549, EC 1.2.1.105). Catalysed by 2-oxoglutarate dehydrogenase E1 component: LPW13_03395; dihydrolipoyl dehydrogenase: lpdA; 2-oxoglutarate dehydrogenase E2 component (dihydrolipoamide succinyltransferase): odhB.
* L-Glutamine <=> D-Glutamine (R00579, EC 5.1.1.10). Catalysed by amino-acid racemase: LPW13_13755.
* 5'-Methylthioadenosine <=> 5'-S-Methyl-5'-thioinosine. 5'-Methylthioadenosine + H2O <=> 5'-S-Methyl-5'-thioinosine + Ammonia (R09660, EC 3.5.4.31). Catalysed by 5-methylthioadenosine/S-adenosylhomocysteine deaminase: LPW13_05560.
* 2-Methylpropanoyl-CoA <=> 2-Methylprop-2-enoyl-CoA. 2-Methylpropanoyl-CoA + Acceptor <=> 2-Methylprop-2-enoyl-CoA + Reduced acceptor (R02661, EC 1.3.8.7). Catalysed by acyl-CoA dehydrogenase: LPW13_02335, LPW13_09270.
* 2-Methylprop-2-enoyl-CoA <=> (S)-3-Hydroxyisobutyryl-CoA. 2-Methylprop-2-enoyl-CoA + H2O <=> (S)-3-Hydroxyisobutyryl-CoA (R04224, EC 4.2.1.17). Catalysed by 3-hydroxyacyl-CoA dehydrogenase / enoyl-CoA hydratase / 3-hydroxybutyryl-CoA epimerase / enoyl-CoA isomerase: fadB.
* (S)-3-Hydroxyisobutyrate <=> (S)-Methylmalonate semialdehyde. (S)-3-Hydroxyisobutyrate + NAD+ <=> (S)-Methylmalonate semialdehyde + NADH + H+ (R05066, EC 1.1.1.31). Catalysed by 3-hydroxyisobutyrate dehydrogenase: mmsB (LPW13_00445).
* (S)-Methylmalonate semialdehyde <=> Propanoyl-CoA. (S)-Methylmalonate semialdehyde + CoA + NAD+ <=> Propanoyl-CoA + CO2 + NADH + H+ (R00935, EC 1.2.1.27). Catalysed by malonate-semialdehyde dehydrogenase (acetylating) / methylmalonate-semialdehyde dehydrogenase: LPW13_13905.
* (S)-Methylmalonate semialdehyde <=> Methylmalonate. (S)-Methylmalonate semialdehyde + NAD+ + H2O <=> Methylmalonate + NADH + H+ (R03869, EC 1.2.1.3). Catalysed by aldehyde dehydrogenase (NAD+): LPW13_04665.
* (S)-Methylmalonate semialdehyde <=> L-3-Aminoisobutanoate. L-Alanine + (S)-Methylmalonate semialdehyde <=> Pyruvate + L-3-Aminoisobutanoate (R04187, EC 2.6.1.18). Catalysed by beta-alanine--pyruvate transaminase: LPW13_13900, LPW13_17375.
* 2-Methylpropanoyl-CoA <=> [Dihydrolipoyllysine-residue (2-methylpropanoyl)transferase] S-(2-methylpropanoyl)dihydrolipoyllysine. 2-Methylpropanoyl-CoA + Enzyme N6-(dihydrolipoyl)lysine <=> CoA + [Dihydrolipoyllysine-residue (2-methylpropanoyl)transferase] S-(2-methylpropanoyl)dihydrolipoyllysine (R02662, EC 2.3.1.168). Catalysed by 2-oxoisovalerate dehydrogenase E2 component (dihydrolipoyl transacylase): LPW13_15890.
* (9Z,12Z,15Z)-Octadecatrienoic acid <=> Phosphatidylcholine. Phosphatidylcholine + H2O <=> 1-Acyl-sn-glycero-3-phosphocholine + (9Z,12Z,15Z)-Octadecatrienoic acid (R07859, EC 3.1.1.4). Catalysed by phospholipase A1/A2: LPW13_10245.
* (9Z,12Z,15Z)-Octadecatrienoic acid <=> Phosphatidylcholine. Phosphatidylcholine + H2O <=> 2-Acyl-sn-glycero-3-phosphocholine + (9Z,12Z,15Z)-Octadecatrienoic acid (R07860, EC 3.1.1.32). Catalysed by phospholipase A1/A2: LPW13_10245.
* Phenylpyruvate <=> 2-Hydroxyphenylacetate. Phenylpyruvate + Oxygen <=> 2-Hydroxyphenylacetate + CO2 (R01372, EC 1.13.11.27). Catalysed by 4-hydroxyphenylpyruvate dioxygenase: hppD.
* L-Phenylalanine <=> N-Acetyl-L-phenylalanine. Acetyl-CoA + L-Phenylalanine <=> CoA + N-Acetyl-L-phenylalanine (R00693, EC 2.3.1.53). Catalysed by L-phenylalanine/L-methionine N-acetyltransferase: LPW13_16130.
* L-Phenylalanine <=> 2-Phenylacetamide. L-Phenylalanine + Oxygen <=> 2-Phenylacetamide + CO2 (R00698, EC 1.11.1.21). Catalysed by catalase-peroxidase: katG (LPW13_00400), katG (LPW13_08315).
* L-Phenylalanine <=> L-Tyrosine. Tetrahydrobiopterin + L-Phenylalanine + Oxygen <=> Dihydrobiopterin + L-Tyrosine + H2O (R01795, EC 1.14.16.1). Catalysed by phenylalanine-4-hydroxylase: phhA (LPW13_06495).
* 4-Hydroxyphenylacetate <=> 3,4-Dihydroxyphenylacetate. 4-Hydroxyphenylacetate + Oxygen + NADH + H+ <=> 3,4-Dihydroxyphenylacetate + NAD+ + H2O (R02698, EC 1.14.14.9). Catalysed by 4-hydroxyphenylacetate 3-hydroxylase, reductase component: LPW13_10275.
* Mandelonitrile <=> Prunasin. Prunasin + H2O <=> Mandelonitrile + D-Glucose (R02558, EC 3.2.1.21). Catalysed by beta-glucosidase: LPW13_09450, LPW13_12605, LPW13_12810, LPW13_13060.
* Prunasin <=> Amygdalin. Prunasin + D-Glucose <=> Amygdalin + H2O (R02985, EC 3.2.1.21). Catalysed by beta-glucosidase: LPW13_09450, LPW13_12605, LPW13_12810, LPW13_13060.
* Quercetin <=> Isoquercitrin. Isoquercitrin + H2O <=> Quercetin + beta-D-Glucose (R13065, EC 3.2.1.21). Catalysed by beta-glucosidase: LPW13_09450, LPW13_12605, LPW13_12810, LPW13_13060.
* 4-Coumaryl alcohol <=> p-Hydroxyphenyl lignin (R04007, EC 1.11.1.21). Catalysed by catalase-peroxidase: katG.
* Coniferyl alcohol <=> Guaiacyl lignin (R02596, EC 1.11.1.21). Catalysed by catalase-peroxidase: katG.
* Sinapyl alcohol <=> Syringyl lignin (R03919, EC 1.11.1.21). Catalysed by catalase-peroxidase: katG.
* Itaconate <=> Itaconyl-CoA. ATP + Itaconate + CoA <=> ADP + Orthophosphate + Itaconyl-CoA (R02404, EC 6.2.1.5). Catalysed by succinyl-CoA synthetase alpha subunit: sucD; succinyl-CoA synthetase beta subunit: sucC.
* Glycerone phosphate <=> Methylglyoxal. Glycerone phosphate <=> Methylglyoxal + Orthophosphate (R01016, EC 4.2.3.3). Catalysed by methylglyoxal synthase: LPW13_11450.
* D-Fructose 6-phosphate <=> D-Fructose 1,6-bisphosphate. Diphosphate + D-Fructose 6-phosphate <=> Orthophosphate + D-Fructose 1,6-bisphosphate (R00764, EC 2.7.1.90). Catalysed by ATP-dependent phosphofructokinase / diphosphate-dependent phosphofructokinase: LPW13_10515.
* GTP <=> GMP. GTP + H2O <=> GMP + Diphosphate (R00426, EC 3.6.1.9). Catalysed by nucleoside triphosphate diphosphatase: mazG.
* GTP <=> Guanosine 3'-diphosphate 5'-triphosphate. ATP + GTP <=> AMP + Guanosine 3'-diphosphate 5'-triphosphate (R00429, EC 2.7.6.5). Catalysed by GTP pyrophosphokinase: relA (LPW13_05280); GTP diphosphokinase / guanosine-3',5'-bis(diphosphate) 3'-diphosphatase: spoT (LPW13_16265).
* Guanosine 3'-diphosphate 5'-triphosphate <=> Guanosine 3',5'-bis(diphosphate). Guanosine 3'-diphosphate 5'-triphosphate + H2O <=> Guanosine 3',5'-bis(diphosphate) + Orthophosphate (R03409, EC 3.6.1.11, 3.6.1.40). Catalysed by exopolyphosphatase / guanosine-5'-triphosphate,3'-diphosphate pyrophosphatase: LPW13_12235.
* Guanosine 3',5'-bis(diphosphate) <=> GDP. Guanosine 3',5'-bis(diphosphate) + H2O <=> GDP + Diphosphate (R00336, EC 3.1.7.2). Catalysed by GTP diphosphokinase / guanosine-3',5'-bis(diphosphate) 3'-diphosphatase: spoT.
* GDP <=> GTP. GTP + Pyruvate <=> GDP + Phosphoenolpyruvate (R00430, EC 2.7.1.40). Catalysed by pyruvate kinase: pyk.
* GTP <=> 3',5'-Cyclic GMP. GTP <=> 3',5'-Cyclic GMP + Diphosphate (R00434, EC 4.6.1.1). Catalysed by adenylate cyclase: LPW13_04775, LPW13_08905.
* Xanthosine 5'-phosphate <=> Xanthosine. Xanthosine 5'-phosphate + H2O <=> Xanthosine + Orthophosphate (R02719, EC 3.1.3.5). Catalysed by 5'-nucleotidase: LPW13_06930.
* dGTP <=> dGMP. dGTP + H2O <=> dGMP + Diphosphate (R01855, EC 3.6.1.-). Catalysed by XTP/dITP diphosphohydrolase: rdgB (LPW13_15010).

Name of this pathway: Metabolic pathways - Microbulbifer celer
KEGG pathway mcel01100
